One subsystem of GCA_900537995.1 (dienerlab/2026_strain_course), a genome-scale metabolic model of an organism or community that the file does not name: 57 reactions and 9 genes.

- ATP + D-Fructose → H+ + ADP + D-fructose-6-phosphate in the cytosol. ATP:D-fructose 6-phosphotransferase (EC 2.7.1.1, 2.7.1.2), encoded by LR027880_1_215 or LR027880_1_237.
- ITP + D-Fructose → H+ + IDP + D-fructose-6-phosphate in the cytosol. ITP:D-fructose 6-phosphotransferase (EC 2.7.1.1, 2.7.1.2), encoded by LR027880_1_215 or LR027880_1_237.
- Ribose 1-phosphate ⇌ ribose-5-phosphate in the cytosol. D-Ribose 1,5-phosphomutase (EC 5.4.2.2), encoded by LR027880_1_1061 or LR027880_1_1668 or LR027880_1_3388.
- D-Fructose + dATP → H+ + D-fructose-6-phosphate + dADP in the cytosol. dATP:D-fructose 6-phosphotransferase (EC 2.7.1.1, 2.7.1.2), encoded by LR027880_1_215 or LR027880_1_237.
- ATP + D-Mannose → H+ + ADP + D-mannose-6-phosphate in the cytosol. ATP:D-mannose 6-phosphotransferase (EC 2.7.1.1, 2.7.1.2), encoded by LR027880_1_215 or LR027880_1_237.
- ITP + D-Mannose → H+ + IDP + D-mannose-6-phosphate in the cytosol. ITP:D-mannose 6-phosphotransferase (EC 2.7.1.1, 2.7.1.2), encoded by LR027880_1_215 or LR027880_1_237.
- dATP + D-Mannose → H+ + D-mannose-6-phosphate + dADP in the cytosol. dATP:D-mannose 6-phosphotransferase (EC 2.7.1.1, 2.7.1.2), encoded by LR027880_1_215 or LR027880_1_237.
- beta-D-Glucose + ATP → H+ + ADP + beta-D-Glucose 6-phosphate in the cytosol. ATP:beta-D-glucose 6-phosphotransferase (EC 2.7.1.1, 2.7.1.2), encoded by LR027880_1_215 or LR027880_1_237.
- Glucose-1-phosphate ⇌ beta-D-Glucose 6-phosphate in the cytosol. alpha-D-glucose 1,6-phosphomutase (EC 5.4.2.2), encoded by LR027880_1_1061 or LR027880_1_3388.
- ATP + GLUM → H+ + ADP + D-Glucosamine phosphate in the cytosol. ATP:D-glucosamine 6-phosphotransferase (EC 2.7.1.1, 2.7.1.2), encoded by LR027880_1_215 or LR027880_1_237.
- ITP + GLUM → H+ + IDP + D-Glucosamine phosphate in the cytosol. ITP:D-glucosamine 6-phosphotransferase (EC 2.7.1.1, 2.7.1.2), encoded by LR027880_1_215 or LR027880_1_237.
- dATP + GLUM → H+ + D-Glucosamine phosphate + dADP in the cytosol. dATP:D-glucosamine 6-phosphotransferase (EC 2.7.1.1, 2.7.1.2), encoded by LR027880_1_215 or LR027880_1_237.
- ATP + D-Hexose → ADP + D-Hexose 6-phosphate in the cytosol. ATP:D-hexose 6-phosphotransferase (EC 2.7.1.1, 2.7.1.2), encoded by LR027880_1_215 or LR027880_1_237.
- ITP + D-Hexose → IDP + D-Hexose 6-phosphate in the cytosol. ITP:D-hexose 6-phosphotransferase (EC 2.7.1.1, 2.7.1.2), encoded by LR027880_1_215 or LR027880_1_237.
- dATP + D-Hexose → dADP + D-Hexose 6-phosphate in the cytosol. dATP:D-hexose 6-phosphotransferase (EC 2.7.1.1, 2.7.1.2), encoded by LR027880_1_215 or LR027880_1_237.
- ATP + Sorbitol → H+ + ADP + Sorbitol 6-phosphate in the cytosol. ATP:D-hexose 6-phosphotransferase (EC 2.7.1.1, 2.7.1.2), encoded by LR027880_1_215 or LR027880_1_237.
- ITP + Sorbitol → H+ + IDP + Sorbitol 6-phosphate in the cytosol. ITP:D-hexose 6-phosphotransferase (EC 2.7.1.1, 2.7.1.2), encoded by LR027880_1_215 or LR027880_1_237.
- dATP + Sorbitol → H+ + dADP + Sorbitol 6-phosphate in the cytosol. dATP:D-hexose 6-phosphotransferase (EC 2.7.1.1, 2.7.1.2), encoded by LR027880_1_215 or LR027880_1_237.
- alpha-D-Hexose 1-phosphate ⇌ alpha-D-Hexose 6-phosphate in the cytosol. alpha-D-Hexose 1-phosphate 1,6-phosphomutase (EC 5.4.2.2), encoded by LR027880_1_1061 or LR027880_1_3388.
- H2O + Starch → D-Glucose + Amylose in the cytosol. Dextrin 6-alpha-D-glucanohydrolase (EC 3.2.1.33, 2.4.1.25), encoded by LR027880_1_1557 or LR027880_1_538.
- D-Glucose + ATP → H+ + ADP + D-glucose-6-phosphate in the cytosol. ATP:D-glucose 6-phosphotransferase (EC 2.7.1.1, 2.7.1.2), encoded by LR027880_1_215 or LR027880_1_237.
- Glucose-1-phosphate ⇌ D-glucose-6-phosphate in the cytosol. alpha-D-Glucose 1-phosphate 1,6-phosphomutase (EC 5.4.2.2), encoded by LR027880_1_1061 or LR027880_1_3388.
- D-Glucose + ITP → H+ + D-glucose-6-phosphate + IDP in the cytosol. ITP:D-glucose 6-phosphotransferase (EC 2.7.1.1, 2.7.1.2), encoded by LR027880_1_215 or LR027880_1_237.
- D-Glucose + dATP → H+ + D-glucose-6-phosphate + dADP in the cytosol. dATP:D-glucose 6-phosphotransferase (EC 2.7.1.1, 2.7.1.2), encoded by LR027880_1_215 or LR027880_1_237.
- Maltose + Amylotriose ⇌ D-Glucose + Maltotetraose in the cytosol. Amylomaltase (maltotriose) (EC 2.4.1.25), encoded by LR027880_1_1557 or LR027880_1_538.
- Maltose + Maltotetraose ⇌ D-Glucose + Maltopentaose in the cytosol. Amylomaltase (maltotetraose) (EC 2.4.1.25), encoded by LR027880_1_1557 or LR027880_1_538.
- Maltose + Maltopentaose ⇌ D-Glucose + Maltohexaose in the cytosol. Amylomaltase (maltopentaose) (EC 2.4.1.25), encoded by LR027880_1_1557 or LR027880_1_538.
- Maltose + Maltohexaose ⇌ D-Glucose + Maltoheptaose in the cytosol. Amylomaltase (maltohexaose) (EC 2.4.1.25), encoded by LR027880_1_1557 or LR027880_1_538.
- Phosphate + Starch → Glucose-1-phosphate + Amylose in the cytosol. 1,4-alpha-D-Glucan:orthophosphate alpha-D-glucosyltransferase (EC 2.4.1.1), encoded by LR027880_1_3137 or LR027880_1_863.
- Phosphate + branching glycogen ⇌ Glucose-1-phosphate + glycogen(n-1)branch in the cytosol. glycogen phosphorylase (EC 2.4.1.1), encoded by LR027880_1_3137 or LR027880_1_863.
- beta-D-Glucose + ITP → H+ + IDP + beta-D-Glucose 6-phosphate in the cytosol. ITP:D-glucose 6-phosphotransferase (EC 2.7.1.1, 2.7.1.2), encoded by LR027880_1_215 or LR027880_1_237.
- ATP + D-Fructose → H+ + ADP + 6-O-phosphonato-beta-D-fructofuranose in the cytosol. ATP:D-fructose 6-phosphotransferase (EC 2.7.1.1, 2.7.1.2), encoded by LR027880_1_215 or LR027880_1_237.
- ITP + D-Fructose → H+ + IDP + 6-O-phosphonato-beta-D-fructofuranose in the cytosol. ITP:D-fructose 6-phosphotransferase (EC 2.7.1.1, 2.7.1.2), encoded by LR027880_1_215 or LR027880_1_237.
- Ribose 1-phosphate ⇌ alpha-D-Ribose 5-phosphate in the cytosol. D-Ribose 1,5-phosphomutase (EC 5.4.2.2), encoded by LR027880_1_1061 or LR027880_1_1668 or LR027880_1_3388.
- beta-D-Glucose + dATP → H+ + dADP + beta-D-Glucose 6-phosphate in the cytosol. dATP:D-glucose 6-phosphotransferase (EC 2.7.1.1, 2.7.1.2), encoded by LR027880_1_215 or LR027880_1_237.
- D-Fructose + dATP → H+ + dADP + 6-O-phosphonato-beta-D-fructofuranose in the cytosol. dATP:D-fructose 6-phosphotransferase (EC 2.7.1.1, 2.7.1.2), encoded by LR027880_1_215 or LR027880_1_237.
- ATP + ALPHA-D-MANNOSE → H+ + ADP + D-mannose-6-phosphate in the cytosol. ATP:D-mannose 6-phosphotransferase (EC 2.7.1.1, 2.7.1.2), encoded by LR027880_1_215 or LR027880_1_237.
- ATP + beta-D-Mannose → H+ + ADP + D-mannose-6-phosphate in the cytosol. ATP:D-mannose 6-phosphotransferase (EC 2.7.1.1, 2.7.1.2), encoded by LR027880_1_215 or LR027880_1_237.
- ITP + ALPHA-D-MANNOSE → H+ + IDP + D-mannose-6-phosphate in the cytosol. ITP:D-mannose 6-phosphotransferase (EC 2.7.1.1, 2.7.1.2), encoded by LR027880_1_215 or LR027880_1_237.
- ITP + beta-D-Mannose → H+ + IDP + D-mannose-6-phosphate in the cytosol. ITP:D-mannose 6-phosphotransferase (EC 2.7.1.1, 2.7.1.2), encoded by LR027880_1_215 or LR027880_1_237.
- dATP + ALPHA-D-MANNOSE → H+ + D-mannose-6-phosphate + dADP in the cytosol. dATP:D-mannose 6-phosphotransferase (EC 2.7.1.1, 2.7.1.2), encoded by LR027880_1_215 or LR027880_1_237.
- dATP + beta-D-Mannose → H+ + D-mannose-6-phosphate + dADP in the cytosol. dATP:D-mannose 6-phosphotransferase (EC 2.7.1.1, 2.7.1.2), encoded by LR027880_1_215 or LR027880_1_237.
- ATP + beta-D-Glucosamine → H+ + ADP + D-Glucosamine phosphate in the cytosol. ATP:D-glucosamine 6-phosphotransferase (EC 2.7.1.1, 2.7.1.2), encoded by LR027880_1_215 or LR027880_1_237.
- ITP + beta-D-Glucosamine → H+ + IDP + D-Glucosamine phosphate in the cytosol. ITP:D-glucosamine 6-phosphotransferase (EC 2.7.1.1, 2.7.1.2), encoded by LR027880_1_215 or LR027880_1_237.
- dATP + beta-D-Glucosamine → H+ + D-Glucosamine phosphate + dADP in the cytosol. dATP:D-glucosamine 6-phosphotransferase (EC 2.7.1.1, 2.7.1.2), encoded by LR027880_1_215 or LR027880_1_237.
- ATP + FRUCTOSE → H+ + ADP + 6-O-phosphonato-beta-D-fructofuranose in the cytosol. ATP:D-fructose 6-phosphotransferase (EC 2.7.1.1, 2.7.1.2), encoded by LR027880_1_215 or LR027880_1_237.
- H2O + Dextrin → Amylose + ALPHA-D-GLUCOSE in the cytosol. R06158 (EC 3.2.1.33, 2.4.1.25), encoded by LR027880_1_1557 or LR027880_1_538.
- ITP + ALPHA-D-GLUCOSE → H+ + IDP + 6-O-phosphonato-alpha-D-glucopyranose in the cytosol. ITP:D-glucose 6-phosphotransferase (EC 2.7.1.1, 2.7.1.2), encoded by LR027880_1_215 or LR027880_1_237.
- dATP + ALPHA-D-GLUCOSE → H+ + dADP + 6-O-phosphonato-alpha-D-glucopyranose in the cytosol. dATP:D-glucose 6-phosphotransferase (EC 2.7.1.1, 2.7.1.2), encoded by LR027880_1_215 or LR027880_1_237.
- ATP + ALPHA-D-GLUCOSE → H+ + ADP + 6-O-phosphonato-alpha-D-glucopyranose in the cytosol. ATP:alpha-D-glucose 6-phosphotransferase (EC 2.7.1.1, 2.7.1.2), encoded by LR027880_1_215 or LR027880_1_237.
- Phosphate + Dextrin → Glucose-1-phosphate + Amylose in the cytosol. R06185 (EC 2.4.1.1), encoded by LR027880_1_3137 or LR027880_1_863.
- 26 H2O + starch (n=27, 3xalpha1-6, 23xalpha1-4)-e0 → 27 D-Glucose in the extracellular space. gamma-amylase (exo, acting on n=27 starch) (EC 3.2.1.3), no gene assigned.
- 12 H2O + Maltotridecaose-e0 → 13 D-Glucose in the extracellular space. gamma-amylase (exo, acting on maltotridecaose) (EC 3.2.1.3), no gene assigned.
- 10 H2O + Maltoundecaose-e0 → 11 D-Glucose in the extracellular space. gamma-amylase (exo, acting on Maltoundecaose) (EC 3.2.1.3), no gene assigned.
- 7 H2O + Maltooctaose-e0 → 8 D-Glucose in the extracellular space. gamma-amylase (exo, acting on Maltooctaose) (EC 3.2.1.3), no gene assigned.
- 5 H2O + Maltohexaose-e0 → 6 D-Glucose in the extracellular space. gamma-amylase (exo, acting on Maltohexaose) (EC 3.2.1.3), no gene assigned.
- 18 H2O + starch (n=19, 3xalpha1-6, 15xalpha1-4)-e0 → 19 D-Glucose in the extracellular space. gamma-amylase (exo, acting on n=19 starch) (EC 3.2.1.3), no gene assigned.

Subsystem: glycogen degradation II